One subsystem of Path2Models BMID000000142774, a genome-scale metabolic model of Flexibacter litoralis (strain ATCC 23117 / DSM 6794 / NBRC 15988 / NCIMB 1366 / Sio-4): 3 reactions and 3 genes.
The model assigns no subsystems; reactions are grouped by the KEGG pathway of their KEGG reaction, so a group may be only a fragment of its pathway. Arrows are two-way because the pipeline did not curate directions.

1. L-Valine:2-oxoglutarate aminotransferase, EC 2.6.1.42, 2.6.1.6
   3-methyl-2-oxobutanoate + L-glutamate <-> L-valine zwitterion + 2-oxoglutarate  (intracellular)
   Genes: Fleli_0251 or Fleli_3194 or Fleli_1154
   KEGG R01214

2. L-Isoleucine:2-oxoglutarate aminotransferase, EC 2.6.1.42, 2.6.1.67
   2-oxoglutarate + L-isoleucine zwitterion <-> (S)-3-methyl-2-oxovalerate + L-glutamate  (intracellular)
   Genes: Fleli_0251 or Fleli_3194 or Fleli_1154
   KEGG R02199

3. L-Leucine:2-oxoglutarate aminotransferase, EC 2.6.1.42, 2.6.1.6, 2.6.1.67
   4-methyl-2-oxopentanoate + L-glutamate <-> L-leucine zwitterion + 2-oxoglutarate  (intracellular)
   Genes: Fleli_0251 or Fleli_3194 or Fleli_1154
   KEGG R01090

Genes: Fleli_0251, Fleli_3194, Fleli_1154

Subsystem: Glucosinolate biosynthesis